Ubiquinone and other terpenoid-quinone biosynthesis in [Clostridium] sp. CAG:632 (metagenomic species pangenome msp_0582)
Subsystem of Gut microbiome atlas model msp_0582, a genome-scale metabolic model of [Clostridium] sp. CAG:632 (metagenomic species pangenome msp_0582). It holds 3 reactions.
The model file names no subsystems; reactions are grouped by the subsystem or pathway that their identifiers have in BiGG, VMH, KEGG or MetaCyc, so a group may be only a fragment of its pathway.

reaction | equation | compartment | EC | gene rule | PMID
rxn00527: L-Tyrosine:2-oxoglutarate aminotransferase | 2-Oxoglutarate + L-Tyrosine <-> L-Glutamate + p-hydroxyphenylpyruvate | cytosol | 2.6.1.1, 2.6.1.1, 2.6.1.9, 2.6.1.5, 2.6.1.57, 2.6.1.9 | - | -
rxn01827: 4-Hydroxyphenylpyruvate:oxygen oxidoreductase | O2 + p-hydroxyphenylpyruvate -> CO2 + Homogentisate | cytosol | 1.13.11.27 | - | -
rxn11702: 2-succinyl-5-enolpyruvyl-6-hydroxy-3-cyclohexene-1-carboxylate | 2-Oxoglutarate + H+ + Isochorismate -> CO2 + 2-Succinyl-5-enolpyruvyl-6-hydroxy-3-cyclohexene-1-carboxylate | cytosol | 2.2.1.9 | - | -